Nicotinate and nicotinamide metabolism in Prevotella melaninogenica ATCC 25845
Subsystem of 553174.6 (emmamglass/ProbioticsAndWomensHealth), a genome-scale metabolic model of Prevotella melaninogenica ATCC 25845. It holds 17 reactions and 20 genes.
The model file names no subsystems; reactions are grouped by the subsystem or pathway that their identifiers have in BiGG, VMH, KEGG or MetaCyc, so a group may be only a fragment of its pathway.
The model names genes by KEGG entries, such as ppuh:B479_02405. These are probably homologs, not this organism's own genes.

- 4-(6-Hydroxypyridin-3-yl)-4-oxobutanoate + H2O ⇌ 4-Oxobutanoate + 2,5-Dihydroxypyridine in the cytosol. 6-hydroxy-3-succinoylpyridine hydrolase (EC 3.7.1.-), encoded by ppuh:B479_02405.
- O2 + L-Aspartate → Iminoaspartate + H2O2 in the cytosol. L-Aspartate Oxidase (EC 1.4.3.16), encoded by pmz:HMPREF0659_A6950.
- Glycerone-phosphate + Iminoaspartate → 2 H2O + Phosphate + H+ + Quinolinate in the cytosol. Quinolinate Synthase (EC 2.5.1.72), encoded by pmz:HMPREF0659_A6949.
- H+ + PRPP + Quinolinate → CO2 + PPi + Nicotinate ribonucleotide in the cytosol. Nicotinate Mononucleotide Pyrophosphorylase (Carboxylating) (EC 2.4.2.19), no gene assigned.
- ATP + Nicotinate ribonucleotide → Deamido-NAD + PPi in the cytosol. Atp:Nicotinamide-Nucleotide Adenylyltransferase, Nucleus (EC 2.7.7.1, 2.7.7.18), encoded by pmz:HMPREF0659_A5245 or vbc:C5Q97_19795.
- H2O + ATP + L-Glutamine + Deamido-NAD → NAD + PPi + AMP + L-Glutamate + 2 H+ in the cytosol. Nad(+) Synthase (Glutamine-Hydrolysing) (EC 6.3.5.1), encoded by pmz:HMPREF0659_A6821.
- H2O + Deamido-NAD ⇌ AMP + 2 H+ + Nicotinate ribonucleotide in the cytosol. Deamino-NAD+ nucleotidohydrolase (EC 3.6.1.22, 3.6.1.9), encoded by pmuc:ING2E5A_2393 or pmz:HMPREF0659_A5588.
- H2O + Nicotinate ribonucleotide → Nicotinate D-ribonucleoside + Phosphate in the cytosol. Nicotinate D-ribonucleotide phosphohydrolase (EC 3.1.3.5), encoded by pmz:HMPREF0659_A6072 or sala:ESZ53_08050 or pmz:HMPREF0659_A6915 or dun:FDZ78_08885 or mfn:Ga0123462_0850 or ble:BleG1_3371 or pmz:HMPREF0659_A5395.
- Nicotinate D-ribonucleoside + Phosphate ⇌ H+ + Niacin + Ribose 1-phosphate in the cytosol. Nicotinate D-ribonucleoside:orthophosphate ribosyltransferase (EC 2.4.2.1), encoded by pmz:HMPREF0659_A5845.
- Nicotinamide + H2O ⇌ Niacin + NH3 in the cytosol. Nicotinamidase (EC 3.5.1.19, 3.5.1.4), encoded by pmz:HMPREF0659_A5518.
- PPi + Nicotinate ribonucleotide ⇌ PRPP + Niacin in the cytosol. Nicotinate Phosphoribosyltransferase (EC 2.4.2.11), encoded by pmz:HMPREF0659_A5768.
- Phosphate + N-Ribosylnicotinamide ⇌ H+ + Nicotinamide + Ribose 1-phosphate in the cytosol. N-Ribosylnicotinamide:orthophosphate ribosyltransferase (EC 2.4.2.1), encoded by pmz:HMPREF0659_A5845.
- H2O + Nicotinamide ribonucleotide ⇌ NH3 + Nicotinate ribonucleotide in the cytosol. Nicotinamide-D-ribonucleotide amidohydrolase (EC 3.5.1.42), encoded by pmz:HMPREF0659_A6780.
- H2O + NAD → AMP + 2 H+ + Nicotinamide ribonucleotide in the cytosol. NAD diphosphatase (EC 3.6.1.22, 3.6.1.9), encoded by pmuc:ING2E5A_2393 or pmz:HMPREF0659_A5588.
- Nicotinamide ribonucleotide + ATP ⇌ NAD + PPi in the cytosol. Atp:Nicotinamide-Nucleotide Adenylyltransferase, Nucleus (EC 2.7.7.1, 2.7.7.18), encoded by pmz:HMPREF0659_A5245 or vbc:C5Q97_19795.
- H2O + Nicotinamide ribonucleotide ⇌ N-Ribosylnicotinamide + Phosphate in the cytosol. Nicotinamide ribonucleotide phosphohydrolase (EC 3.1.3.5), encoded by pmz:HMPREF0659_A6072 or sala:ESZ53_08050 or pmz:HMPREF0659_A6915 or dun:FDZ78_08885 or mfn:Ga0123462_0850 or ble:BleG1_3371 or pmz:HMPREF0659_A5395.
- ATP + NAD ⇌ NADP + ADP + H+ in the cytosol. Rxnbwi-19.X (EC 2.7.1.23), encoded by pmz:HMPREF0659_A5148.

Genes: pmz:HMPREF0659_A5245, vbc:C5Q97_19795, ppuh:B479_02405, pmz:HMPREF0659_A6072, sala:ESZ53_08050, pmz:HMPREF0659_A6915, dun:FDZ78_08885, mfn:Ga0123462_0850, ble:BleG1_3371, pmz:HMPREF0659_A5395, pmz:HMPREF0659_A5518, pmz:HMPREF0659_A6950, pmz:HMPREF0659_A6821, pmz:HMPREF0659_A5845, pmz:HMPREF0659_A5768, pmuc:ING2E5A_2393, pmz:HMPREF0659_A5588, pmz:HMPREF0659_A6780, pmz:HMPREF0659_A6949, pmz:HMPREF0659_A5148